Purine synthesis in Escherichia coli NE1487
Subsystem of AGORA2 Escherichia coli NE1487, a genome-scale metabolic model of Escherichia coli NE1487, version 2.01. It holds 13 reactions and 13 genes.

- N6-(1,2-Dicarboxyethyl)-AMP <=> AMP + Fumarate in the cytosol. adenylsuccinate lyase (EC 4.3.2.2), encoded by (WP_000423729.1 or BF01_RS16535) or (BF01_RS16535 or WP_000423729.1). Rhea 16856; KEGG R01083; MetaNetX MNXR95493.
- (S)-2-[5-Amino-1-(5-phospho-D-ribosyl)imidazole-4-carboxamido]succinate <=> 5-Amino-1-(5-Phospho-D-ribosyl)imidazole-4-carboxamide + Fumarate in the cytosol. adenylosuccinate lyase (EC 4.3.2.2), encoded by (WP_000423729.1 or BF01_RS16535) or (BF01_RS16535 or WP_000423729.1). MetaNetX MNXR95494.
- 10-Formyltetrahydrofolate + 5-Amino-1-(5-Phospho-D-ribosyl)imidazole-4-carboxamide <=> 5-Formamido-1-(5-phospho-D-ribosyl)imidazole-4-carboxamide + 5,6,7,8-Tetrahydrofolate in the cytosol. Phosphoribosylaminoimidazolecarboxamide Formyltransferase (EC 2.1.2.3), encoded by 1005485.3.5233_12.peg. Rhea 22195; KEGG R04560; MetaNetX MNXR95639.
- H2O + IMP <=> 5-Formamido-1-(5-phospho-D-ribosyl)imidazole-4-carboxamide in the cytosol. IMP Cyclohydrolase (EC 2.1.2.3, 3.5.4.10), encoded by 1005485.3.5233_12.peg. Rhea 18448; KEGG R01127; MetaNetX MNXR100783.
- L-glutamine + H2O + 5-Phospho-alpha-D-ribose 1-diphosphate => L-glutamate + Diphosphate + 5-Phospho-beta-D-ribosylamine in the cytosol. Glutamine Phosphoribosyldiphosphate Amidotransferase (EC 2.4.2.14), encoded by 1005485.3.3408.peg. Rhea 14908; KEGG R01072; MetaNetX MNXR100287.
- ATP + Glycine + 5-Phospho-beta-D-ribosylamine => ADP + N1-(5-Phospho-D-ribosyl)glycinamide + H+ + phosphate in the cytosol. phosphoribosylglycinamide synthetase (EC 6.3.4.13), encoded by 1005485.3.5232.peg. MetaNetX MNXR69784.
- 10-Formyltetrahydrofolate + N1-(5-Phospho-D-ribosyl)glycinamide => N2-Formyl-N1-(5-phospho-D-ribosyl)glycinamide + H+ + 5,6,7,8-Tetrahydrofolate in the cytosol. phosphoribosylglycinamide formyltransferase, irreversible (EC 2.1.2.2), encoded by 1005485.3.3587_3.peg. MetaNetX MNXR2551.
- ATP + N2-Formyl-N1-(5-phospho-D-ribosyl)glycinamide + L-glutamine + H2O => ADP + 2-(Formamido)-N1-(5-phospho-D-ribosyl)acetamidine + L-glutamate + H+ + phosphate in the cytosol. Phosphoribosylformylglycinamidine Synthase (EC 6.3.5.3), encoded by 1005485.3.3655_5_6.peg or 1005485.3.3655_5_6.peg. MetaNetX MNXR103165.
- ATP + 2-(Formamido)-N1-(5-phospho-D-ribosyl)acetamidine => ADP + 5-amino-1-(5-phospho-D-ribosyl)imidazole + 2 H+ + phosphate in the cytosol. phosphoribosylaminoimidazole synthase (EC 6.3.3.1), encoded by 1005485.3.3586_8.peg. MetaNetX MNXR103157.
- 5-amino-1-(5-phospho-D-ribosyl)imidazole + ATP + Bicarbonate => 5-amino-1-(5-phospho-D-ribosyl)imidazole-4-carboxylate + ADP + H+ + phosphate in the cytosol. Phosphoribosylaminoimidazole carboxylase (EC 4.1.1.21), encoded by 1005485.3.877_15.peg. MetaNetX MNXR79878.
- 5-amino-1-(5-phospho-D-ribosyl)imidazole-4-carboxylate + L-aspartate + ATP => (S)-2-[5-Amino-1-(5-phospho-D-ribosyl)imidazole-4-carboxamido]succinate + ADP + H+ + phosphate in the cytosol. phosphoribosylaminoimidazolesuccinocarboxamide synthase (EC 6.3.2.6), encoded by 1005485.3.3562_10.peg. MetaNetX MNXR103158.
- ATP + Formate + N1-(5-Phospho-D-ribosyl)glycinamide => ADP + N2-Formyl-N1-(5-phospho-D-ribosyl)glycinamide + H+ + phosphate in the cytosol. GAR transformylase-T (EC 2.1.2.-), encoded by WP_000173471.1 or BF01_RS12265. MetaNetX MNXR2552.
- ATP + Inosine => ADP + H+ + IMP in the cytosol. Insosine Kinase (EC 2.7.1.73), encoded by BF01_RS21550. Rhea 21143; KEGG R01131; MetaNetX MNXR100845.